A KEGG organism pathway
Organism: Burkholderia mallei 23344 (Prokaryotes > Bacteria > Betaproteobacteria > Burkholderia)
The steps and any description are KEGG's general ones. This genome's genes are matched to them by orthology.

Reactions:
- L-Selenocysteine => L-Alanine + Hydrogen selenide. L-Selenocysteine + Reduced acceptor <=> Hydrogen selenide + L-Alanine + Acceptor (R03599, EC 4.4.1.16). Catalysed by cysteine desulfurase / selenocysteine lyase: DM55_1984, sufS (DM55_4488).
- L-Seryl-tRNA(Sec) + Selenophosphoric acid => L-Selenocysteinyl-tRNA(Sec). L-Seryl-tRNA(Sec) + Selenophosphoric acid <=> L-Selenocysteinyl-tRNA(Sec) + Orthophosphate (R08219, EC 2.9.1.1). Catalysed by L-seryl-tRNA(Ser) seleniumtransferase: selA (DM55_3256).
- Selenate => Adenylyl selenate. ATP + Selenate <=> Diphosphate + Adenylyl selenate (R04929, EC 2.7.7.4). Catalysed by sulfate adenylyltransferase subunit 1: cysN (DM55_2029); sulfate adenylyltransferase subunit 2: cysD (DM55_2028), cysD (DM55_268).
- L-Selenocystathionine => Selenohomocysteine. L-Selenocystathionine + H2O <=> Selenohomocysteine + Ammonia + Pyruvate (R04941, EC 4.4.1.13). Catalysed by cysteine-S-conjugate beta-lyase: metC (DM55_3162).
- Selenohomocysteine => L-Selenomethionine. Selenohomocysteine + 5-Methyltetrahydropteroyltri-L-glutamate <=> L-Selenomethionine + Tetrahydropteroyltri-L-glutamate (R09365, EC 2.1.1.13, 2.1.1.14). Catalysed by 5-methyltetrahydrofolate--homocysteine methyltransferase: metH (DM55_757), DM55_758; 5-methyltetrahydropteroyltriglutamate--homocysteine methyltransferase: metE (DM55_1801).
- L-Selenomethionine => Methaneselenol. L-Selenomethionine + H2O <=> Methaneselenol + Ammonia + 2-Oxobutanoate (R04770, EC 4.4.1.11). Catalysed by methionine-gamma-lyase: DM55_4204.
- L-Selenomethionine => Selenomethionyl-tRNA(Met). ATP + L-Selenomethionine + tRNA(Met) <=> AMP + Diphosphate + Selenomethionyl-tRNA(Met) (R04773, EC 6.1.1.10). Catalysed by methionyl-tRNA synthetase: metG (DM55_2068).
- Selenite => Hydrogen selenide. Hydrogen selenide + 3 NADP+ + 3 H2O <=> Selenite + 3 NADPH + 5 H+ (R03596, EC 1.8.1.9). Catalysed by thioredoxin reductase (NADPH): trxB (DM55_2335).
- Methylselenic acid => Methaneselenol. 2 NADPH + 2 H+ + Methylselenic acid <=> 2 NADP+ + 2 H2O + Methaneselenol (R09372, EC 1.8.1.9). Catalysed by thioredoxin reductase (NADPH): trxB.

This pathway is Selenocompound metabolism - Burkholderia mallei 23344.
KEGG pathway bmal00450
Class: Metabolism > Metabolism of other amino acids
